One subsystem of KB18 (AGStecher/OMM12-Resource), a genome-scale metabolic model of Acutalibacter muris: 41 reactions and 4 genes.

1. 2,5-dioxopentanoate:NADP+ 5-oxidoreductase, EC 1.2.1.3, 1.1.1.70
   H2O + NADP + 2,5-Dioxopentanoate ⇌ 2 H+ + 2-Oxoglutarate + NADPH  (cytosol)
   Genes: QQR29307_1 or QQR29903_1

2. Ethanol:NAD+ oxidoreductase, EC 1.1.1.1
   NAD + Ethanol ⇌ H+ + NADH + Acetaldehyde  (cytosol)
   Genes: QQR29307_1

3. Acetaldehyde:NAD+ oxidoreductase, EC 1.2.1.3, 1.1.1.70
   H2O + NAD + Acetaldehyde → 2 H+ + NADH + Acetate  (cytosol)
   Genes: QQR29307_1 or QQR29903_1

4. 3-aminopropanal:NAD+ oxidoreductase, EC 1.2.1.3, 1.1.1.70
   2 H+ + NADH + beta-Alanine ⇌ H2O + NAD + 3-Aminopropanal  (cytosol)
   Genes: QQR29307_1

5. Glycerol:NAD+ oxidoreductase, EC 1.1.1.1
   NAD + Glycerol ⇌ H+ + NADH + D-Glyceraldehyde  (cytosol)
   Genes: QQR29307_1 or QQR29447_1 or QQR31850_1

6. D-Glyceraldehyde:NAD+ oxidoreductase, EC 1.2.1.3, 1.1.1.70
   H2O + NAD + D-Glyceraldehyde → 2 H+ + NADH + Glycerate  (cytosol)
   Genes: QQR29307_1

7. 4-Aminobutyraldehyde:NAD+ oxidoreductase, EC 1.2.1.3, 1.1.1.70
   H2O + NADP + 4-Aminobutanal → 2 H+ + NADPH + GABA  (cytosol)
   Genes: QQR29307_1

8. Retinol:NAD+ oxidoreductase, EC 1.1.1.1
   NAD + Retinol ⇌ H+ + NADH + Retinal  (cytosol)
   Genes: QQR29307_1

9. Propane-1,3-diol:NAD+ 1-oxidoreductase, EC 1.1.1.1
   H+ + NADH + Propanal ⇌ NAD + Optal  (cytosol)
   Genes: QQR29307_1

10. 4-aminobutanal:NAD+ 1-oxidoreductase, EC 1.2.1.3, 1.1.1.70
   H2O + NAD + 4-Aminobutanal → 2 H+ + NADH + GABA  (cytosol)
   Genes: QQR29307_1

11. Phenylethylalcohol:NAD+ oxidoreductase, EC 1.1.1.1
   NAD + 2-phenylethanol ⇌ H+ + NADH + alpha-Tolualdehyde  (cytosol)
   Genes: QQR29307_1

12. Indole-3-acetaldehyde:NAD+ oxidoreductase, EC 1.2.1.3, 1.1.1.70
   H2O + NAD + Indoleacetaldehyde ⇌ 2 H+ + NADH + Indoleacetate  (cytosol)
   Genes: QQR29307_1

13. 2-Propyn-1-al:NAD+ oxidoreductase, EC 1.2.1.3, 1.1.1.70
   H2O + NAD + 2-Propyn-1-al ⇌ 2 H+ + NADH + Propynoate  (cytosol)
   Genes: QQR29307_1

14. D-Glucuronolactone:NAD+ oxidoreductase, EC 1.2.1.3, 1.1.1.70
   2 H2O + NAD + Glucurone → 3 H+ + NADH + D-Glucarate  (cytosol)
   Genes: QQR29307_1

15. 4-Trimethylammoniobutanal:NAD+ 1-oxidoreductase, EC 1.2.1.3, 1.1.1.70
   H2O + NAD + 4-Trimethylammoniobutanal ⇌ 2 H+ + NADH + gamma-butyrobetaine  (cytosol)
   Genes: QQR29307_1

16. 3,4-Dihydroxyphenylacetaldehyde:NAD+ oxidoreductase, EC 1.2.1.3, 1.1.1.70
   H2O + NAD + Protocatechuatealdehyde ⇌ 2 H+ + NADH + Homoprotocatechuate  (cytosol)
   Genes: QQR29307_1

17. (S)-Methylmalonate semialdehyde:NAD+ oxidoreductase, EC 1.2.1.3, 1.1.1.70
   H2O + NAD + 3-Oxo-2-methylpropanoate ⇌ 2 H+ + NADH + Methylmalonate  (cytosol)
   Genes: QQR29307_1

18. Imidazole acetaldehyde:NAD+ oxidoreductase, EC 1.2.1.3, 1.1.1.70
   H2O + NAD + Imidazole acetaldehyde ⇌ 2 H+ + NADH + 4-Imidazoleacetate  (cytosol)
   Genes: QQR29307_1

19. 4-Hydroxyphenylethanol:NAD+ oxidoreductase, EC 1.1.1.1
   NAD + Tyrosol ⇌ H+ + NADH + 4-Hydroxyphenylacetaldehyde  (cytosol)
   Genes: QQR29307_1

20. rxn03282, EC 1.1.1.1
   NAD + 5beta-Cholestane-3alpha,7alpha,26-triol ⇌ H+ + NADH + 3alpha,7alpha-Dihydroxy-5beta-cholestan-26-al  (cytosol)
   Genes: QQR29307_1

21. 3alpha,7alpha-Dihydroxy-5beta-cholestan-26-al:NAD+ oxidoreductase, EC 1.2.1.3, 1.1.1.70
   H2O + NAD + 3alpha,7alpha-Dihydroxy-5beta-cholestan-26-al ⇌ 2 H+ + NADH + 3alpha,7alpha-Dihydroxy-5beta-cholestanate  (cytosol)
   Genes: QQR29307_1

22. 3,4-Dihydroxyphenylethyleneglycol:NAD+ oxidoreductase, EC 1.1.1.1
   NAD + 3,4-Dihydroxyphenylethyleneglycol ⇌ H+ + NADH + 3,4-Dihydroxymandelaldehyde  (cytosol)
   Genes: QQR29307_1

23. 3,4-Dihydroxymandelaldehyde:NAD+ oxidoreductase, EC 1.2.1.3, 1.1.1.70
   H2O + NAD + 3,4-Dihydroxymandelaldehyde ⇌ 2 H+ + NADH + Dihydroxymandelic acid  (cytosol)
   Genes: QQR29307_1 or QQR29903_1

24. 3-Methoxy-4-hydroxyphenylglycolaldehyde:NAD+ oxidoreductase, EC 1.2.1.3, 1.1.1.70
   H2O + NAD + 3-Methoxy-4-hydroxyphenylglycolaldehyde ⇌ 2 H+ + NADH + Vanillylmandelic acid  (cytosol)
   Genes: QQR29307_1 or QQR29903_1

25. 5-Hydroxyindoleacetaldehyde:NAD+ oxidoreductase, EC 1.2.1.3, 1.1.1.70
   H2O + NAD + 5-Hydroxyindoleacetaldehyde ⇌ 2 H+ + NADH + 5-Hydroxyindoleacetate  (cytosol)
   Genes: QQR29307_1

26. N4-Acetylaminobutanal:NAD+ oxidoreductase, EC 1.2.1.3, 1.1.1.70
   H2O + NAD + N4-Acetylaminobutanal ⇌ 2 H+ + NADH + 4-Acetamidobutanoate  (cytosol)
   Genes: QQR29307_1

27. Chloroacetaldehyde:NAD+ oxidoreductase, EC 1.2.1.3, 1.1.1.70
   H2O + NAD + 2-Chloroethanal ⇌ 2 H+ + NADH + Chloroacetic acid  (cytosol)
   Genes: QQR29307_1

28. 3-Methylbutanol:NAD(P) oxidoreductase, EC 1.1.1.1
   NAD + Isoamyl alcohol ⇌ H+ + NADH + 3-Methylbutanal  (cytosol)
   Genes: QQR29307_1

29. Aldehyde:NAD+ oxidoreductase, EC 1.2.1.3, 1.1.1.70
   H2O + NAD + Perillaldehyde ⇌ 2 H+ + NADH + Perillic acid  (cytosol)
   Genes: QQR29307_1

30. 1-hydroxymethylnaphthalene:NAD+ oxidoreductase, EC 1.1.1.1
   NAD + 1-Naphthalenemethanol ⇌ H+ + NADH + 1-Naphthaldehyde  (cytosol)
   Genes: QQR29307_1

31. (2-naphthyl)methanol:NAD+ oxidoreductase, EC 1.1.1.1
   NAD + (2-Naphthyl)methanol ⇌ H+ + NADH + 2-Naphthaldehyde  (cytosol)
   Genes: QQR29307_1

32. Trichloroethanol:NAD+ oxidoreductase, EC 1.1.1.1
   H+ + NADH + Chloral hydrate → H2O + NAD + Trichloroethanol  (cytosol)
   Genes: QQR29307_1

33. 1-octanal dehydrogenase (NAD+), EC 1.2.1.3, 1.1.1.70
   H2O + NAD + octanal ⇌ 2 H+ + NADH + octanoate  (cytosol)
   Genes: QQR29307_1

34. fatty aldehyde dehydrogenase, EC 1.2.1.3, 1.1.1.70
   H2O + NAD + 1-Octanal ⇌ 2 H+ + NADH + octanoate  (cytosol)
   Genes: QQR29307_1

35. alcophosphamide:NAD+ oxidoreductase, EC 1.1.1.1
   H+ + NADH + Aldophosphamide ⇌ NAD + Alcophosphamide  (cytosol)
   Genes: QQR29307_1

36. 2-phenyl-1,3-propanediol monocarbamate:NAD+ oxidoreductase, EC 1.1.1.1
   NAD + 2-Phenyl-1,3-propanediol monocarbamate ⇌ H+ + NADH + 3-Carbamoyl-2-phenylpropionaldehyde  (cytosol)
   Genes: QQR29307_1

37. 4-hydroxy-5-phenyltetrahydro-1,3-oxazin-2-one:NAD+ oxidoreductase, EC 1.1.1.1
   NAD + 4-Hydroxy-5-phenyltetrahydro-1,3-oxazin-2-one ⇌ H+ + NADH + 5-Phenyl-1,3-oxazinane-2,4-dione  (cytosol)
   Genes: QQR29307_1

38. trans-3-Chloro-2-propene-1-ol:NAD+ oxidoreductase, EC 1.1.1.1
   NAD + trans-3-Chloro-2-propene-1-ol ⇌ H+ + NADH + 3-Chloroallyl aldehyde  (cytosol)
   Genes: QQR29307_1

39. cis-3-Chloro-2-propene-1-ol:NAD+ oxidoreductase, EC 1.1.1.1
   NAD + cis-3-Chloro-2-propene-1-ol ⇌ H+ + NADH + cis-3-Chloroallyl aldehyde  (cytosol)
   Genes: QQR29307_1

40. 3-Butyn-1-al:NAD+ oxidoreductase, EC 1.2.1.3, 1.1.1.70
   H2O + NAD + 3-Butyn-1-al ⇌ 2 H+ + NADH + 3-Butynoate  (cytosol)
   Genes: QQR29307_1

41. ALDEHYDE DEHYDROGENASE, EC 1.2.1.3, 1.1.1.70
   H2O + NAD + 2-Oxopropanal → Pyruvate + 2 H+ + NADH  (cytosol)
   Genes: QQR29307_1

Subsystem: noradrenaline and adrenaline degradation